Gut microbiome atlas model msp_0438: Transport
Organism: Bacteroides sp. UBA7116 & UBA7052 (metagenomic species pangenome msp_0438)
164 reactions.
The model file names no subsystems; reactions are grouped by the subsystem or pathway that their identifiers have in BiGG, VMH, KEGG or MetaCyc, so a group may be only a fragment of its pathway.

- 2 Cytochrome c2+ [cytosol] + 2 H+ [extracellular] + H2O2 [extracellular] -> 2 Cytochrome c3+ [cytosol] + 2 H2O [extracellular]. cytochrome-c peroxidase (EC 1.11.1.5), no gene assigned.
- Cl- [boundary] <-> Cl- [cytosol]. t_Cl, no gene assigned.
- Sulfate [boundary] <-> Sulfate [cytosol]. t_Sulfate, no gene assigned.
- Cu2+ [boundary] <-> Cu2+ [cytosol]. t_Cu2+, no gene assigned.
- Mg [boundary] <-> Mg [cytosol]. t_Mg, no gene assigned.
- Ca2+ [boundary] <-> Ca2+ [cytosol]. t_Ca2+, no gene assigned.
- NH3 [boundary] <-> NH3 [cytosol]. t_NH3, no gene assigned.
- H2O [boundary] <-> H2O [cytosol]. t_H2O, no gene assigned.
- Biomass [boundary] <-> Biomass [cytosol]. t_Biomass, no gene assigned.
- Butyrate [boundary] <-> Butyrate [cytosol]. t_Butyrate, no gene assigned.
- D-Lactate [boundary] <-> D-Lactate [cytosol]. t_D-Lactate, no gene assigned.
- Ethanol [boundary] <-> Ethanol [cytosol]. t_Ethanol, no gene assigned.
- Formate [boundary] <-> Formate [cytosol]. t_Formate, no gene assigned.
- H2 [boundary] <-> H2 [cytosol]. t_H2, no gene assigned.
- L-Lactate [boundary] <-> L-Lactate [cytosol]. t_L-Lactate, no gene assigned.
- Nitrite [boundary] <-> Nitrite [cytosol]. t_Nitrite, no gene assigned.
- Phosphate [boundary] <-> Phosphate [cytosol]. t_Phosphate, no gene assigned.
- Propionate [boundary] <-> Propionate [cytosol]. t_Propionate, no gene assigned.
- O2 [boundary] <-> O2 [cytosol]. t_O2, no gene assigned.
- D-Glucose [boundary] <-> D-Glucose [cytosol]. t_D-Glucose, no gene assigned.
- CO2 [boundary] <-> CO2 [cytosol]. t_CO2, no gene assigned.
- Acetate [boundary] <-> Acetate [cytosol]. t_Acetate, no gene assigned.
- Succinate [boundary] <-> Succinate [cytosol]. t_Succinate, no gene assigned.
- (S,S)-2,3-Butanediol [boundary] <-> (S,S)-2,3-Butanediol [cytosol]. t_(S,S)-2,3-Butanediol, no gene assigned.
- BDOH [boundary] <-> BDOH [cytosol]. t_BDOH, no gene assigned.
- H2S [boundary] <-> H2S [cytosol]. t_H2S, no gene assigned.
- Fe2+ [boundary] <-> Fe2+ [cytosol]. t_Fe2, no gene assigned.
- fe3 [boundary] <-> fe3 [cytosol]. t_fe3, no gene assigned.
- Acetaldehyde [boundary] <-> Acetaldehyde [cytosol]. t_Acetaldehyde, no gene assigned.
- Adenosine [boundary] <-> Adenosine [cytosol]. t_Adenosine, no gene assigned.
- AMP [boundary] <-> AMP [cytosol]. t_AMP, no gene assigned.
- Amylotriose [boundary] <-> Amylotriose [cytosol]. t_Amylotriose, no gene assigned.
- BIOT [boundary] <-> BIOT [cytosol]. t_BIOT, no gene assigned.
- Choline [boundary] <-> Choline [cytosol]. t_Choline, no gene assigned.
- Cytidine [boundary] <-> Cytidine [cytosol]. t_Cytidine, no gene assigned.
- Cytosine [boundary] <-> Cytosine [cytosol]. t_Cytosine, no gene assigned.
- D-Alanine [boundary] <-> D-Alanine [cytosol]. t_DAlanine, no gene assigned.
- Deoxyadenosine [boundary] <-> Deoxyadenosine [cytosol]. t_Deoxyadenosine, no gene assigned.
- Deoxycytidine [boundary] <-> Deoxycytidine [cytosol]. t_Deoxycytidine, no gene assigned.
- Deoxyguanosine [boundary] <-> Deoxyguanosine [cytosol]. t_Deoxyguanosine, no gene assigned.
- Deoxyinosine [boundary] <-> Deoxyinosine [cytosol]. t_Deoxyinosine, no gene assigned.
- Deoxyuridine [boundary] <-> Deoxyuridine [cytosol]. t_Deoxyuridine, no gene assigned.
- D-Ribose [boundary] <-> D-Ribose [cytosol]. t_DRibose, no gene assigned.
- D-Serine [boundary] <-> D-Serine [cytosol]. t_DSerine, no gene assigned.
- GLUM [boundary] <-> GLUM [cytosol]. t_GLUM, no gene assigned.
- Glycerol [boundary] <-> Glycerol [cytosol]. t_Glycerol, no gene assigned.
- GSH [boundary] <-> GSH [cytosol]. t_GSH, no gene assigned.
- Guanine [boundary] <-> Guanine [cytosol]. t_Guanine, no gene assigned.
- H2S2O3 [boundary] <-> H2S2O3 [cytosol]. t_H2S2O3, no gene assigned.
- Heme [boundary] <-> Heme [cytosol]. t_Heme, no gene assigned.
- Homocysteine [boundary] <-> Homocysteine [cytosol]. t_Homocysteine, no gene assigned.
- HYXN [boundary] <-> HYXN [cytosol]. t_HYXN, no gene assigned.
- Inosine [boundary] <-> Inosine [cytosol]. t_Inosine, no gene assigned.
- LACT [boundary] <-> LACT [cytosol]. t_LACT, no gene assigned.
- L-Alanine [boundary] <-> L-Alanine [cytosol]. t_LAlanine, no gene assigned.
- L-Arabinose [boundary] <-> L-Arabinose [cytosol]. t_LArabinose, no gene assigned.
- L-Arginine [boundary] <-> L-Arginine [cytosol]. t_LArginine, no gene assigned.
- L-Asparagine [boundary] <-> L-Asparagine [cytosol]. t_LAsparagine, no gene assigned.
- L-Aspartate [boundary] <-> L-Aspartate [cytosol]. t_LAspartate, no gene assigned.
- L-Cysteine [boundary] <-> L-Cysteine [cytosol]. t_LCysteine, no gene assigned.
- L-Glutamate [boundary] <-> L-Glutamate [cytosol]. t_LGlutamate, no gene assigned.
- L-Glutamine [boundary] <-> L-Glutamine [cytosol]. t_LGlutamine, no gene assigned.
- L-Histidine [boundary] <-> L-Histidine [cytosol]. t_LHistidine, no gene assigned.
- L-Inositol [boundary] <-> L-Inositol [cytosol]. t_LInositol, no gene assigned.
- L-Isoleucine [boundary] <-> L-Isoleucine [cytosol]. t_LIsoleucine, no gene assigned.
- L-Leucine [boundary] <-> L-Leucine [cytosol]. t_LLeucine, no gene assigned.
- L-Lysine [boundary] <-> L-Lysine [cytosol]. t_LLysine, no gene assigned.
- L-Methionine [boundary] <-> L-Methionine [cytosol]. t_LMethionine, no gene assigned.
- L-Phenylalanine [boundary] <-> L-Phenylalanine [cytosol]. t_LPhenylalanine, no gene assigned.
- L-Threonine [boundary] <-> L-Threonine [cytosol]. t_LThreonine, no gene assigned.
- L-Tryptophan [boundary] <-> L-Tryptophan [cytosol]. t_LTryptophan, no gene assigned.
- L-Tyrosine [boundary] <-> L-Tyrosine [cytosol]. t_LTyrosine, no gene assigned.
- L-Valine [boundary] <-> L-Valine [cytosol]. t_LValine, no gene assigned.
- Maltose [boundary] <-> Maltose [cytosol]. t_Maltose, no gene assigned.
- Niacin [boundary] <-> Niacin [cytosol]. t_Niacin, no gene assigned.
- Ornithine [boundary] <-> Ornithine [cytosol]. t_Ornithine, no gene assigned.
- PPi [boundary] <-> PPi [cytosol]. t_PPi, no gene assigned.
- Pyridoxol [boundary] <-> Pyridoxol [cytosol]. t_Pyridoxol, no gene assigned.
- XAN [boundary] <-> XAN [cytosol]. t_XAN, no gene assigned.
- 5'-Deoxyadenosine [boundary] <-> 5'-Deoxyadenosine [cytosol]. t_5Deoxyadenosine, no gene assigned.
- Acetoacetate [boundary] <-> Acetoacetate [cytosol]. t_Acetoacetate, no gene assigned.
- BET [boundary] <-> BET [cytosol]. t_BET, no gene assigned.
- Calomide [boundary] <-> Calomide [cytosol]. t_Calomide, no gene assigned.
- Carnosine [boundary] <-> Carnosine [cytosol]. t_Carnosine, no gene assigned.
- Cbl [boundary] <-> Cbl [cytosol]. t_Cbl, no gene assigned.
- Citrate [boundary] <-> Citrate [cytosol]. t_Citrate, no gene assigned.
- Cys-Gly [boundary] <-> Cys-Gly [cytosol]. t_CysGly, no gene assigned.
- Dulcose [boundary] <-> Dulcose [cytosol]. t_Dulcose, no gene assigned.
- Glycine [boundary] <-> Glycine [cytosol]. t_Glycine, no gene assigned.
- Glycolaldehyde [boundary] <-> Glycolaldehyde [cytosol]. t_Glycolaldehyde, no gene assigned.
- L-Proline [boundary] <-> L-Proline [cytosol]. t_LProline, no gene assigned.
- Maltohexaose [boundary] <-> Maltohexaose [cytosol]. t_Maltohexaose, no gene assigned.
- Methanol [boundary] <-> Methanol [cytosol]. t_Methanol, no gene assigned.
- N-Acetyl-D-glucosamine [boundary] <-> N-Acetyl-D-glucosamine [cytosol]. t_NAcetylDglucosamine, no gene assigned.
- PM [boundary] <-> PM [cytosol]. t_PM, no gene assigned.
- Putrescine [boundary] <-> Putrescine [cytosol]. t_Putrescine, no gene assigned.
- Pyridoxal [boundary] <-> Pyridoxal [cytosol]. t_Pyridoxal, no gene assigned.
- Riboflavin [boundary] <-> Riboflavin [cytosol]. t_Riboflavin, no gene assigned.
- Sorbitol [boundary] <-> Sorbitol [cytosol]. t_Sorbitol, no gene assigned.
- Spermidine [boundary] <-> Spermidine [cytosol]. t_Spermidine, no gene assigned.
- Sucrose [boundary] <-> Sucrose [cytosol]. t_Sucrose, no gene assigned.
- Taurine [boundary] <-> Taurine [cytosol]. t_Taurine, no gene assigned.
- Thiamin [boundary] <-> Thiamin [cytosol]. t_Thiamin, no gene assigned.
- Thyminose [boundary] <-> Thyminose [cytosol]. t_Thyminose, no gene assigned.
- Uracil [boundary] <-> Uracil [cytosol]. t_Uracil, no gene assigned.
- Uridine [boundary] <-> Uridine [cytosol]. t_Uridine, no gene assigned.
- Mn2+ [boundary] <-> Mn2+ [cytosol]. t_Mn2+, no gene assigned.
- Formaldehyde [boundary] <-> Formaldehyde [cytosol]. t_Formaldehyde, no gene assigned.
- Fumarate [boundary] <-> Fumarate [cytosol]. t_Fumarate, no gene assigned.
- Oxidized glutathione [boundary] <-> Oxidized glutathione [cytosol]. t_Oxidized glutathione, no gene assigned.
- Adenine [boundary] <-> Adenine [cytosol]. t_Adenine, no gene assigned.
- Nicotinamide [boundary] <-> Nicotinamide [cytosol]. t_Nicotinamide, no gene assigned.
- Co2+ [boundary] <-> Co2+ [cytosol]. t_Co2+, no gene assigned.
- D-Arabinose [boundary] <-> D-Arabinose [cytosol]. t_D-Arabinose, no gene assigned.
- D-Glutamate [boundary] <-> D-Glutamate [cytosol]. t_D-Glutamate, no gene assigned.
- Chorismate [boundary] <-> Chorismate [cytosol]. t_Chorismate, no gene assigned.
- Folate [boundary] <-> Folate [cytosol]. t_Folate, no gene assigned.
- N-Acetyl-D-mannosamine [boundary] <-> N-Acetyl-D-mannosamine [cytosol]. t_N-Acetyl-D-mannosamine, no gene assigned.
- Siroheme [boundary] <-> Siroheme [cytosol]. t_Siroheme, no gene assigned.
- Menaquinone 7 [boundary] <-> Menaquinone 7 [cytosol]. t_Menaquinone 7, no gene assigned.
- NADH [cytosol] + 5 H+ [cytosol] + Menaquinone 7 [cytosol] -> NAD [cytosol] + mql7 [cytosol] + 4 H+ [extracellularC]. NADH dehydrogenase (menaquinone-7 & 4 protons) (EC 1.6.5.3), no gene assigned.
- 3 mql7 [cytosol] + 2 H+ [extracellular] + Nitrite [extracellular] -> 3 Menaquinone 7 [cytosol] + NH3 [extracellular] + 2 H2O [extracellular]. Nitrite Reductase (EC 1.7.2.2), no gene assigned.
- NADH [cytosol] + 3 H+ [cytosol] + Menaquinone 7 [cytosol] -> NAD [cytosol] + mql7 [cytosol] + 2 H+ [extracellularC]. NADH dehydrogenase (Menaquinone 7 & 2 protons), no gene assigned.
- 2-Demethylmenaquinone 8 [boundary] <-> 2-Demethylmenaquinone 8 [cytosol]. t_2-Demethylmenaquinone 8, no gene assigned.
- NADH [cytosol] + 2-Demethylmenaquinone 8 [cytosol] + H+ [extracellularC] -> NAD [cytosol] + 2-Demethylmenaquinol 8 [cytosol]. NADH dehydrogenase (demethylmenaquinone-8 & 3 protons) (periplasm) (EC 1.6.5.3), no gene assigned.
- NADH [cytosol] + 3.8 H+ [cytosol] + 2-Demethylmenaquinone 8 [cytosol] -> NAD [cytosol] + 2-Demethylmenaquinol 8 [cytosol] + 2.8 H+ [extracellularC]. NADH dehydrogenase (demethylmenaquinone-8 & 2.8 protons) (EC 1.6.5.3), no gene assigned.
- Menaquinone 8 [boundary] <-> Menaquinone 8 [cytosol]. t_Menaquinone 8, no gene assigned.
- NADH [cytosol] + 4 H+ [cytosol] + Menaquinone 8 [cytosol] -> NAD [cytosol] + Menaquinol 8 [cytosol] + 3 H+ [extracellularC]. NADH dehydrogenase (menaquinone-8 & 3 protons) (periplasm) (EC 1.6.5.3), no gene assigned.
- NADH [cytosol] + 3 H+ [cytosol] + Menaquinone 8 [cytosol] -> NAD [cytosol] + Menaquinol 8 [cytosol] + 2 H+ [extracellularC]. NADH dehydrogenase (menaquinone-8 & 2 protons) (EC 1.6.5.3), no gene assigned.
- Ubiquinone-8 [boundary] <-> Ubiquinone-8 [cytosol]. t_Ubiquinone-8, no gene assigned.
- 2-Oxobutyrate [boundary] <-> 2-Oxobutyrate [cytosol]. t_2-Oxobutyrate, no gene assigned.
- 3MOP [boundary] <-> 3MOP [cytosol]. t_3MOP, no gene assigned.
- ABEE [boundary] <-> ABEE [cytosol]. t_ABEE, no gene assigned.
- Neu5Ac [boundary] <-> Neu5Ac [cytosol]. t_Neu5Ac, no gene assigned.
- Glycerol-3-phosphate [boundary] <-> Glycerol-3-phosphate [cytosol]. t_Glycerol-3-phosphate, no gene assigned.
- H+ [boundary] <-> H+ [cytosol]. t_H+, no gene assigned.
- indol [boundary] <-> indol [cytosol]. t_indol, no gene assigned.
- Nicotinamide ribonucleotide [boundary] <-> Nicotinamide ribonucleotide [cytosol]. t_Nicotinamide ribonucleotide, no gene assigned.
- PAN [boundary] <-> PAN [cytosol]. t_PAN, no gene assigned.
- Pyridoxal phosphate [boundary] <-> Pyridoxal phosphate [cytosol]. t_Pyridoxal phosphate, no gene assigned.
- Zn2+ [boundary] <-> Zn2+ [cytosol]. t_Zn2+, no gene assigned.
- 1,2-Diacyl-sn-glycerol dioctadecanoyl [boundary] <-> 1,2-Diacyl-sn-glycerol dioctadecanoyl [cytosol]. t_1,2-Diacyl-sn-glycerol dioctadecanoyl, no gene assigned.
- meso-2,6-Diaminopimelate [boundary] <-> meso-2,6-Diaminopimelate [cytosol]. t_meso-2,6-Diaminopimelate, no gene assigned.
- L-Serine [boundary] <-> L-Serine [cytosol]. t_L-Serine, no gene assigned.
- D-Fructose [boundary] <-> D-Fructose [cytosol]. t_D-Fructose, no gene assigned.
- D-Mannose [boundary] <-> D-Mannose [cytosol]. t_D-Mannose, no gene assigned.
- Cholesterol [boundary] <-> Cholesterol [cytosol]. t_Cholesterol, no gene assigned.
- beta D-Galactose [boundary] <-> beta D-Galactose [cytosol]. t_beta D-Galactose, no gene assigned.
- L-Fucose [boundary] <-> L-Fucose [cytosol]. t_L-Fucose, no gene assigned.
- Arabinan [boundary] <-> Arabinan [cytosol]. t_Arabinan, no gene assigned.
- Starch [boundary] <-> Starch [cytosol]. t_Starch, no gene assigned.
- octanoate [boundary] <-> octanoate [cytosol]. t_octanoate, no gene assigned.
- Melibiose [boundary] <-> Melibiose [cytosol]. t_Melibiose, no gene assigned.
- Amylose [boundary] <-> Amylose [cytosol]. t_Amylose, no gene assigned.
- Melitose [boundary] <-> Melitose [cytosol]. t_Raffinose_Melitose, no gene assigned.
- Isovaleric acid [boundary] <-> Isovaleric acid [cytosol]. t_Isovaleric_acid, no gene assigned.
- H2O2 [boundary] <-> H2O2 [cytosol]. t_H2O2, no gene assigned.
- NADH [cytosol] + 4 H+ [cytosol] + Ubiquinone-8 [cytosol] -> NAD [cytosol] + Ubiquinol-8 [cytosol] + 3 H+ [extracellularC]. NADH dehydrogenase (ubiquinone-8 & 3 protons) (periplasm) (EC 1.6.5.3), no gene assigned.
- QH2 [cytosol] -> Q [cytosol] + 2 H+ [extracellularC]. NADH:ubiquinone oxidoreductase (EC 1.6.5.3, 1.6.99.3), no gene assigned.
- NADH [cytosol] + 5 H+ [cytosol] + Ubiquinone-8 [cytosol] -> NAD [cytosol] + Ubiquinol-8 [cytosol] + 4 H+ [extracellularC]. NADH dehydrogenase (ubiquinone-8 & 4 protons) (EC 1.6.5.3), no gene assigned.
- NADH [cytosol] + 4.5 H+ [cytosol] + Ubiquinone-8 [cytosol] -> NAD [cytosol] + Ubiquinol-8 [cytosol] + 3.5 H+ [extracellularC]. NADH dehydrogenase (ubiquinone-8 & 3.5 protons) (EC 1.6.5.3), no gene assigned.
- Sulfite [boundary] <-> Sulfite [cytosol]. t_Sulfite, no gene assigned.
- 3 methymenaquinol 7 [cytosol] + 2 H+ [extracellular] + Nitrite [extracellular] -> 3 methylmenaquinone 7 [cytosol] + NH3 [extracellular] + 2 H2O [extracellular]. Nitrite Reductase (EC 1.7.2.2), no gene assigned.
- NADH [cytosol] + 5 H+ [cytosol] + methylmenaquinone 7 [cytosol] -> NAD [cytosol] + methymenaquinol 7 [cytosol] + 4 H+ [extracellularC]. NADH dehydrogenase (methylmenaquinone-7 & 4 protons) (EC 1.6.5.3), no gene assigned.